A KEGG organism pathway
Organism: Helicobacter pylori B38 (Prokaryotes > Bacteria > Campylobacterota > Helicobacter)
The steps and any description are KEGG's general ones. This genome's genes are matched to them by orthology.

Reaction sequence 1 (genes listed for only part of it):
1. alpha-D-Glucose => alpha-D-Glucose 6-phosphate. ATP + alpha-D-Glucose <=> ADP + alpha-D-Glucose 6-phosphate (R01786, EC 2.7.1.2). Catalysed by glucokinase: glk (HELPY_1072).
2. alpha-D-Glucose 6-phosphate <=> D-Fructose 6-phosphate (R13199, EC 5.3.1.9). Catalysed by glucose-6-phosphate isomerase: pgi (HELPY_1140).
3. D-Fructose 6-phosphate => D-Fructose 1,6-bisphosphate. Reaction R00756 or R05805. No gene is listed for this step.
4. D-Fructose 1,6-bisphosphate <=> Glycerone phosphate + D-Glyceraldehyde 3-phosphate (R01068, EC 4.1.2.13). Catalysed by fructose-bisphosphate aldolase, class II: fba (HELPY_0180).
5. Glycerone phosphate <=> D-Glyceraldehyde 3-phosphate. D-Glyceraldehyde 3-phosphate <=> Glycerone phosphate (R01015, EC 5.3.1.1). Catalysed by triosephosphate isomerase (TIM): tpi (HELPY_0197).
6. D-Glyceraldehyde 3-phosphate <=> 3-Phospho-D-glyceroyl phosphate. D-Glyceraldehyde 3-phosphate + Orthophosphate + NAD+ <=> 3-Phospho-D-glyceroyl phosphate + NADH + H+ (R01061, EC 1.2.1.12). Catalysed by glyceraldehyde 3-phosphate dehydrogenase (phosphorylating): gap1 (HELPY_0905), HELPY_1322.
7. 3-Phospho-D-glyceroyl phosphate <=> 3-Phospho-D-glycerate. ATP + 3-Phospho-D-glycerate <=> ADP + 3-Phospho-D-glyceroyl phosphate (R01512, EC 2.7.2.3). Catalysed by phosphoglycerate kinase: pgk (HELPY_1321).
8. 3-Phospho-D-glycerate <=> 2-Phospho-D-glycerate. 2-Phospho-D-glycerate <=> 3-Phospho-D-glycerate (R01518, EC 5.4.2.12). Catalysed by 2,3-bisphosphoglycerate-independent phosphoglycerate mutase: gpmI (HELPY_0961).
9. 2-Phospho-D-glycerate <=> Phosphoenolpyruvate. 2-Phospho-D-glycerate <=> Phosphoenolpyruvate + H2O (R00658, EC 4.2.1.11). Catalysed by enolase 1/2/3: eno (HELPY_0158).
10. Phosphoenolpyruvate => Pyruvate. Reaction R00200. No gene is listed for this step.

Further reactions:
D-Fructose 1,6-bisphosphate => D-Fructose 6-phosphate. D-Fructose 1,6-bisphosphate + H2O <=> D-Fructose 6-phosphate + Orthophosphate (R00762, EC 3.1.3.11). Catalysed by fructose-1,6-bisphosphatase I: fbp (HELPY_1537).
Pyruvate <=> Acetyl-CoA. 2 Reduced ferredoxin + Acetyl-CoA + CO2 + 2 H+ <=> 2 Oxidized ferredoxin + Pyruvate + CoA (R01196, EC 1.2.7.1, 1.2.7.11). Catalysed by pyruvate ferredoxin oxidoreductase alpha subunit: porA (HELPY_1079); pyruvate ferredoxin oxidoreductase beta subunit: porB (HELPY_1081); pyruvate ferredoxin oxidoreductase delta subunit: porD (HELPY_1078); pyruvate ferredoxin oxidoreductase gamma subunit: porG (HELPY_1077); 2-oxoglutarate/2-oxoacid ferredoxin oxidoreductase subunit alpha: oorA (HELPY_0785); 2-oxoglutarate/2-oxoacid ferredoxin oxidoreductase subunit beta: oorB (HELPY_0784).
beta-D-Glucose => beta-D-Glucose 6-phosphate. ATP + beta-D-Glucose <=> ADP + beta-D-Glucose 6-phosphate (R01600, EC 2.7.1.2). Catalysed by glucokinase: glk.
alpha-D-Glucose 6-phosphate <=> beta-D-Glucose 6-phosphate (R02739, EC 5.3.1.9). Catalysed by glucose-6-phosphate isomerase: pgi.
alpha-D-Glucose 6-phosphate <=> beta-D-Fructose 6-phosphate (R02740, EC 5.3.1.9). Catalysed by glucose-6-phosphate isomerase: pgi.
Pyruvate <=> Phosphoenolpyruvate. ATP + Pyruvate + H2O <=> AMP + Phosphoenolpyruvate + Orthophosphate (R00199, EC 2.7.9.2). Catalysed by pyruvate, water dikinase: pps (HELPY_0120).
Acetate => Acetyl-CoA. ATP + Acetate + CoA <=> AMP + Diphosphate + Acetyl-CoA (R00235, EC 6.2.1.1). Catalysed by acetyl-CoA synthetase: acs (HELPY_0405).
Ethanol <=> Acetaldehyde. Ethanol + NADP+ <=> Acetaldehyde + NADPH + H+ (R00746, EC 1.1.1.2). Catalysed by alcohol dehydrogenase (NADP+): HELPY_1073.
D-Glucose 1-phosphate <=> alpha-D-Glucose 6-phosphate (R00959, EC 5.4.2.2). Catalysed by phosphomannomutase / phosphoglucomutase: HELPY_1252.

Compounds on the reference map, across all species:
Pyruvate; Acetyl-CoA; D-Glucose; Acetate; Oxaloacetate; Thiamin diphosphate; Phosphoenolpyruvate; Acetaldehyde; D-Fructose 6-phosphate; D-Glucose 1-phosphate; Glycerone phosphate; D-Glyceraldehyde 3-phosphate; (S)-Lactate; 3-Phospho-D-glycerate; beta-D-Glucose; 3-Phospho-D-glyceroyl phosphate; alpha-D-Glucose; D-Fructose 1,6-bisphosphate; Ethanol; 2-Phospho-D-glycerate; alpha-D-Glucose 6-phosphate; 2,3-Bisphospho-D-glycerate; beta-D-Glucose 6-phosphate; Salicin; 2-(alpha-Hydroxyethyl)thiamine diphosphate; Arbutin; Arbutin 6-phosphate; Salicin 6-phosphate; Enzyme N6-(lipoyl)lysine; Enzyme N6-(dihydrolipoyl)lysine; [Dihydrolipoyllysine-residue acetyltransferase] S-acetyldihydrolipoyllysine

This pathway is Glycolysis / Gluconeogenesis - Helicobacter pylori B38.
KEGG pathway hpb00010
Class: Metabolism > Carbohydrate metabolism

Glycolysis is the process of converting glucose into pyruvate and generating small amounts of ATP (energy) and NADH (reducing power). It is a central pathway that produces important precursor metabolites: six-carbon compounds of glucose-6P and fructose-6P and three-carbon compounds of glycerone-P, glyceraldehyde-3P, glycerate-3P, phosphoenolpyruvate, and pyruvate. Acetyl-CoA, another important precursor metabolite, is produced by oxidative decarboxylation of pyruvate. When the enzyme genes of this pathway are examined in completely sequenced genomes, the reaction steps of three-carbon compounds from glycerone-P to pyruvate form a conserved core module, which is found in almost all organisms and which sometimes contains operon structures in bacterial genomes. Gluconeogenesis is a synthesis pathway of glucose from noncarbohydrate precursors. It is essentially a reversal of glycolysis with minor variations of alternative paths.

Modules complete in this genome:
Pyruvate oxidation, pyruvate => acetyl-CoA (M00307)

Related pathways:
Citrate cycle (TCA cycle); Pentose phosphate pathway; Starch and sucrose metabolism; Pyruvate metabolism; Propanoate metabolism; Carbon fixation by Calvin cycle
